# Cardiolipin Biosynthesis CL(i-12:0/17:0/i-18:0/i-21:0) (SMP0665295)

Organism: Rattus norvegicus
Category: Metabolite Pathway / Metabolic
Propagated by homology from SMP0224786

## Summary
Cardiolipin (CL) is an important component of the inner mitochondrial membrane where it constitutes about 20% of the total lipid composition. It is essential for the optimal function of numerous enzymes that are involved in mitochondrial energy metabolism (Wikipedia). Cardiolipin biosynthesis occurs mainly in the mitochondria, but there also exists an alternative synthesis route for CDP-diacylglycerol that takes place in the endoplasmic reticulum. This second route may supplement this pathway. All membrane-localized enzymes are coloured dark green in the image. First, dihydroxyacetone phosphate (or glycerone phosphate) from glycolysis is used by the cytosolic enzyme glycerol-3-phosphate dehydrogenase [NAD(+)] to synthesize sn-glycerol 3-phosphate. Second, the mitochondrial outer membrane enzyme glycerol-3-phosphate acyltransferase esterifies an acyl-group to the sn-1 position of sn-glycerol 3-phosphate to form 1-acyl-sn-glycerol 3-phosphate (lysophosphatidic acid or LPA). Third, the enzyme 1-acyl-sn-glycerol-3-phosphate acyltransferase converts LPA into phosphatidic acid (PA or 1,2-diacyl-sn-glycerol 3-phosphate) by esterifying an acyl-group to the sn-2 position of the glycerol backbone. PA is then transferred to the inner mitochondrial membrane to continue cardiolipin synthesis. Fourth, magnesium-dependent phosphatidate cytidylyltransferase catalyzes the conversion of PA into CDP-diacylglycerol. Fifth, CDP-diacylglycerol--glycerol-3-phosphate 3-phosphatidyltransferase synthesizes phosphatidylglycerophosphate (PGP). Sixth, phosphatidylglycerophosphatase and protein-tyrosine phosphatase dephosphorylates PGP to form phosphatidylglycerol (PG). Last, cardiolipin synthase catalyzes the synthesis of cardiolipin by transferring a phosphatidyl group from a second CDP-diacylglycerol to PG. It requires a divalent metal cation cofactor.

## References
PMID 15057822, PMID 22673903, PMID 15489334, PMID 15632090